One subsystem of 367737.6 (emmamglass/PATHGENN), a genome-scale metabolic model of Aliarcobacter butzleri RM4018: 9 reactions and 13 genes.
The model file names no subsystems; reactions are grouped by the subsystem or pathway that their identifiers have in BiGG, VMH, KEGG or MetaCyc, so a group may be only a fragment of its pathway.
The model names genes by KEGG entries, such as abu:Abu_0605. These are probably homologs, not this organism's own genes.

1. Pyruvic Carboxylase, EC 6.4.1.1
   H2CO3 + ATP + Pyruvate -> Oxaloacetate + ADP + Phosphate + H+  (cytosol)
   Genes: abu:Abu_0605 or abu:Abu_0176

2. Malate Dehydrogenase (Nad), EC 1.1.1.299, 1.1.1.37
   NAD + L-Malate <-> NADH + Oxaloacetate + H+  (cytosol)
   Genes: abu:Abu_1315

3. Citrate Synthase, EC 2.3.3.1, 2.3.3.16, 2.3.3.3
   H2O + Acetyl-CoA + Oxaloacetate -> CoA + H+ + Citrate  (cytosol)
   Genes: abu:Abu_0310

4. Aconitate Hydratase, EC 4.2.1.3, 4.2.1.4
   Citrate <-> H2O + cis-Aconitate  (cytosol)
   Genes: hyf:DTO96_101282 or beo:BEH_17090 or abu:Abu_1439

5. Aconitate Hydratase, Cytoplasmic, Putative / Citrate Hydro-Lyase/Aconitase, Putative, EC 4.2.1.3
   cis-Aconitate + H2O <-> Isocitrate  (cytosol)
   Genes: hyf:DTO96_101282 or beo:BEH_17090 or abu:Abu_1439

6. Isocitrate:Nadp+ Oxidoreductase, EC 1.1.1.42
   NADP + Isocitrate <-> NADPH + H+ + Oxalosuccinate  (cytosol)
   Genes: abu:Abu_1314

7. IDH (ambiguous), EC 1.1.1.42, 4.1.1.-
   Oxalosuccinate + H+ -> CO2 + 2-Oxoglutarate  (cytosol)
   Genes: abu:Abu_1314

8. Fumarate Hydratase, EC 4.2.1.2
   L-Malate <-> H2O + Fumarate  (cytosol)
   Genes: abu:Abu_0719 or abu:Abu_1928

9. Complex_II, EC 1.3.5.1
   Succinate + Q <-> QH2 + Fumarate  (cytosol)
   Genes: abu:Abu_0301 or abu:Abu_0300 or abu:Abu_0299

Subsystem: Citrate cycle (TCA cycle)